Nicotinate and nicotinamide metabolism - Paenibacillus sp. FSL P4-0081
KEGG pathway paen00760
Organism: Paenibacillus sp. FSL P4-0081 (Prokaryotes > Bacteria > Bacilli > Paenibacillus)
Genes are placed on KEGG's reference pathway by orthology. The organism may not use every step.
Class: Metabolism > Metabolism of cofactors and vitamins

[NAD biosynthesis, aspartate => quinolinate => NAD (module M00115, complete in this genome)]
1. L-Aspartate => Iminoaspartate. L-Aspartate + Oxygen <=> Iminoaspartate + Hydrogen peroxide (R00481, EC 1.4.3.16). Catalysed by L-aspartate oxidase: P40081_00320.
2. Iminoaspartate => Quinolinate. Quinolinate + 2 H2O + Orthophosphate <=> Iminoaspartate + Glycerone phosphate (R04292, EC 2.5.1.72). Catalysed by quinolinate synthase: P40081_00315.
3. Quinolinate => Nicotinate D-ribonucleotide. Nicotinate D-ribonucleotide + Diphosphate + CO2 <=> Quinolinate + 5-Phospho-alpha-D-ribose 1-diphosphate (R03348, EC 2.4.2.19). Catalysed by nicotinate-nucleotide pyrophosphorylase (carboxylating): P40081_00325.
4. Nicotinate D-ribonucleotide <=> Deamino-NAD+. ATP + Nicotinate D-ribonucleotide <=> Diphosphate + Deamino-NAD+ (R03005, EC 2.7.7.1, 2.7.7.18). Catalysed by nicotinate-nucleotide adenylyltransferase: nadD (P40081_09120); HTH-type transcriptional regulator, transcriptional repressor of NAD biosynthesis genes: P40081_36900.
5. Deamino-NAD+ => NAD+. ATP + Deamino-NAD+ + Ammonia <=> AMP + Diphosphate + NAD+ (R00189, EC 6.3.1.5). Catalysed by NAD+ synthase: P40081_03420. Alternatively: ATP + Deamino-NAD+ + L-Glutamine + H2O <=> AMP + Diphosphate + NAD+ + L-Glutamate (R00257, EC 6.3.5.1). Catalysed by NAD+ synthase (glutamine-hydrolysing): P40081_25205.

[Further reactions]
Nicotinate D-ribonucleotide <=> Nicotinate. Nicotinate D-ribonucleotide + Diphosphate + ADP + Orthophosphate <=> Nicotinate + 5-Phospho-alpha-D-ribose 1-diphosphate + ATP + H2O + H+ (R01724, EC 6.3.4.21). Catalysed by nicotinate phosphoribosyltransferase: P40081_21040.
Nicotinate D-ribonucleotide => Nicotinate D-ribonucleoside. Nicotinate D-ribonucleotide + H2O <=> Nicotinate D-ribonucleoside + Orthophosphate (R03346, EC 3.1.3.5). Catalysed by 5'-nucleotidase: P40081_10940; 2',3'-cyclic-nucleotide 2'-phosphodiesterase / 3'-nucleotidase / 5'-nucleotidase: P40081_24445, P40081_10335.
Nicotinate D-ribonucleoside <=> Nicotinate. Nicotinate D-ribonucleoside + Orthophosphate <=> Nicotinate + alpha-D-Ribose 1-phosphate + H+ (R02295, EC 2.4.2.1). Catalysed by purine-nucleoside phosphorylase: P40081_24300, P40081_24305.
Nicotinamide D-ribonucleotide <=> NAD+. ATP + Nicotinamide D-ribonucleotide <=> Diphosphate + NAD+ (R00137, EC 2.7.7.1, 2.7.7.18). Catalysed by nicotinate-nucleotide adenylyltransferase: nadD; HTH-type transcriptional regulator, transcriptional repressor of NAD biosynthesis genes: P40081_36900.
NAD+ => NADP+. ATP + NAD+ <=> ADP + NADP+ (R00104, EC 2.7.1.23). Catalysed by NAD+ kinase: ppnK (P40081_31840).
NAD+ => Nicotinamide. NAD+ + Histone N6-acetyl-L-lysine + H2O <=> Nicotinamide + Histone-L-lysine + O-Acetyl-ADP-ribose + H+ (R10633, EC 2.3.1.286). Catalysed by NAD-dependent protein deacetylase/lipoamidase: P40081_09820.
NAD+ => Nicotinamide. NAD+ + Protein N6-acetyl-L-lysine + H2O <=> Nicotinamide + Protein lysine + O-Acetyl-ADP-ribose + H+ (R10634, EC 2.3.1.286). Catalysed by NAD-dependent protein deacetylase/lipoamidase: P40081_09820.
Nicotinamide D-ribonucleotide => Nicotinamide-beta-riboside. Nicotinamide D-ribonucleotide + H2O <=> Nicotinamide-beta-riboside + Orthophosphate (R02323, EC 3.1.3.5). Catalysed by 5'-nucleotidase: P40081_10940; 2',3'-cyclic-nucleotide 2'-phosphodiesterase / 3'-nucleotidase / 5'-nucleotidase: P40081_24445, P40081_10335.
Nicotinamide-beta-riboside <=> Nicotinamide. Nicotinamide-beta-riboside + Orthophosphate <=> Nicotinamide + alpha-D-Ribose 1-phosphate (R02294, EC 2.4.2.1). Catalysed by purine-nucleoside phosphorylase: P40081_24300, P40081_24305.
Nicotinamide-beta-riboside => Nicotinamide D-ribonucleotide. ATP + Nicotinamide-beta-riboside <=> ADP + Nicotinamide D-ribonucleotide (R02324, EC 2.7.1.22). Catalysed by HTH-type transcriptional regulator, transcriptional repressor of NAD biosynthesis genes: P40081_36900.

[Modules complete in this genome]
NAD biosynthesis, aspartate => quinolinate => NAD (M00115)
